Path2Models BMID000000141535: genome-scale metabolic model of Sulfolobus islandicus (strain M.14.25 / Kamchatka #1)
Generated automatically from KEGG and MetaCyc with the SuBliMinaL Toolbox for the Path2Models project (PMID 24180668). The file also holds 1292 placeholder transport steps without genes, one for each metabolite, which are not listed.

The model has 1136 reactions, 2523 metabolites and 1027 genes. Metabolites by compartment: intracellular 1245, extracellular 1245, biomass 33.
The model assigns no subsystems; reactions are grouped by the KEGG pathway of their KEGG reaction, so a group may be only a fragment of its pathway. Arrows are two-way because the pipeline did not curate directions.

Subsystems (reactions, genes):
- Reactions with no subsystem: 366, 342
- Purine metabolism: 54, 100
- Arginine and proline metabolism: 46, 55
- Pyrimidine metabolism: 44, 74
- Carbon fixation pathways in prokaryotes: 38, 96
- Porphyrin and chlorophyll metabolism: 38, 40
- Glycolysis / Gluconeogenesis: 36, 74
- Pyruvate metabolism: 36, 82
- Cysteine and methionine metabolism: 33, 36
- Phenylalanine, tyrosine and tryptophan biosynthesis: 29, 38
- Glyoxylate and dicarboxylate metabolism: 27, 39
- Pentose phosphate pathway: 26, 32
- Citrate cycle (TCA cycle): 26, 50
- Aminoacyl-tRNA biosynthesis: 25, 51
- Glycine, serine and threonine metabolism: 24, 43
- Methane metabolism: 23, 70
- Alanine, aspartate and glutamate metabolism: 21, 37
- Valine, leucine and isoleucine biosynthesis: 21, 20
- Butanoate metabolism: 19, 57
- Carbon fixation in photosynthetic organisms: 18, 28
- One carbon pool by folate: 18, 11
- Carotenoid biosynthesis: 18, 5
- Propanoate metabolism: 17, 43
- Starch and sucrose metabolism: 16, 16
- Amino sugar and nucleotide sugar metabolism: 16, 16
- Valine, leucine and isoleucine degradation: 15, 40
- Terpenoid backbone biosynthesis: 15, 23
- Riboflavin metabolism: 14, 16
- Nicotinate and nicotinamide metabolism: 14, 20
- Nitrogen metabolism: 13, 22
- Lysine biosynthesis: 13, 26
- Pantothenate and CoA biosynthesis: 13, 16
- Fructose and mannose metabolism: 12, 10
- Phenylalanine metabolism: 12, 21
- Folate biosynthesis: 12, 8
- Histidine metabolism: 11, 20
- Fatty acid biosynthesis: 10, 10
- Sulfur metabolism: 10, 12
- Tyrosine metabolism: 10, 13
- Ubiquinone and other terpenoid-quinone biosynthesis: 9, 11
- Cyanoamino acid metabolism: 9, 6
- Glutathione metabolism: 9, 11
- alpha-Linolenic acid metabolism: 9, 10
- Fatty acid degradation: 8, 26
- Tryptophan metabolism: 8, 24
- beta-Alanine metabolism: 7, 8
- Chlorocyclohexane and chlorobenzene degradation: 7, 3
- Selenocompound metabolism: 7, 11
- Streptomycin biosynthesis: 7, 23
- Thiamine metabolism: 7, 8
- Galactose metabolism: 6, 7
- Ascorbate and aldarate metabolism: 6, 5
- Benzoate degradation: 6, 23
- C5-Branched dibasic acid metabolism: 6, 10
- Glycerophospholipid metabolism: 6, 6
- Chloroalkane and chloroalkene degradation: 6, 3
- Aminobenzoate degradation: 6, 11
- Inositol phosphate metabolism: 5, 8
- Lysine degradation: 5, 18
- Styrene degradation: 5, 11
- Biotin metabolism: 5, 7
- Pentose and glucuronate interconversions: 4, 5
- Biosynthesis of unsaturated fatty acids: 4, 6
- Polyketide sugar unit biosynthesis: 4, 16
- Toluene degradation: 4, 8
- Lipoic acid metabolism: 4, 4
- Fatty acid elongation: 3, 14
- Taurine and hypotaurine metabolism: 3, 5
- D-Glutamine and D-glutamate metabolism: 3, 10
- Glycerolipid metabolism: 3, 3
- N-Glycan biosynthesis: 3, 4
- Steroid biosynthesis: 3, 1
- Sesquiterpenoid and triterpenoid biosynthesis: 3, 1
- Glucosinolate biosynthesis: 3, 0
- Synthesis and degradation of ketone bodies: 2, 8
- Novobiocin biosynthesis: 2, 4
- Isoquinoline alkaloid biosynthesis: 2, 3
- Tropane, piperidine and pyridine alkaloid biosynthesis: 2, 4
- Fluorobenzoate degradation: 2, 1
- Naphthalene degradation: 2, 1
- Vitamin B6 metabolism: 2, 4
- Retinol metabolism: 2, 1
- Monoterpenoid biosynthesis: 2, 0
- Caprolactam degradation: 1, 5
- Benzoxazinoid biosynthesis: 1, 4
- Biosynthesis of vancomycin group antibiotics: 1, 3
- Nitrotoluene degradation: 1, 14
- Tetracycline biosynthesis: 1, 3
- Aflatoxin biosynthesis: 1, 3
- Arachidonic acid metabolism: 1, 2
- Various types of N-glycan biosynthesis: 1, 1
- Glycosaminoglycan degradation: 1, 1
- Phenylpropanoid biosynthesis: 1, 1
- Penicillin and cephalosporin biosynthesis: 1, 1
- Biosynthesis of ansamycins: 1, 2
- Limonene and pinene degradation: 1, 1
- Dioxin degradation: 1, 4
- Xylene degradation: 1, 4
- Butirosin and neomycin biosynthesis: 1, 1
- Biosynthesis of type II polyketide products: 1, 1

Biomass reaction BIOMASS_REACTION: glycine + L-tyrosine zwitterion + L-aspartate(1-) + L-lysinium(1+) + L-threonine zwitterion + L-isoleucine zwitterion + L-leucine zwitterion + L-valine zwitterion + L-argininium(1+) + L-asparagine zwitterion + glutamate(1-) + L-glutamine zwitterion + L-proline + L-histidine zwitterion + L-alanine zwitterion + L-serine + L-cysteine zwitterion + L-methionine zwitterion + L-phenylalanine + L-tryptophan zwitterion + AMP + GMP(3-) + CMP + UMP(2-) + dAMP + dGMP(2-) + dCMP(2-) + dTMP + glycogen + ATP => ADP + phosphate + biomass